Glutathione metabolism in Bacillus subtilis subsp. subtilis str. 168
Subsystem of Bacillus_subtilis_subsp._subtilis_str._168_SEED_model (yw595/SEED), a genome-scale metabolic model of Bacillus subtilis subsp. subtilis str. 168. It holds 3 reactions and 3 genes.
The model file names no subsystems; reactions are grouped by the subsystem or pathway that their identifiers have in BiGG, VMH, KEGG or MetaCyc, so a group may be only a fragment of its pathway.

1. glutathione hydralase (periplasmic), EC 2.3.2.2
   H2O + GSH ⇌ L-Glutamate + Cys-Gly  (cytosol)
   Genes: peg.1845

2. Isocitrate:NADP+ oxidoreductase (decarboxylating), EC 1.1.1.42
   NADP + Isocitrate → NADPH + CO2 + 2-Oxoglutarate  (cytosol)
   Genes: peg.2916

3. Glutathione:hydrogen-peroxide oxidoreductase, EC 1.11.1.9
   H2O2 + 2 GSH → 2 H2O + Oxidized glutathione  (cytosol)
   Genes: peg.2196